Cardiolipin Biosynthesis CL(8:0/i-14:0/i-18:0/i-21:0) (SMP0497471)

Organism: Mus musculus
Category: Metabolite Pathway / Metabolic

Summary:
Cardiolipin (CL) is an important component of the inner mitochondrial membrane where it constitutes about 20% of the total lipid composition. It is essential for the optimal function of numerous enzymes that are involved in mitochondrial energy metabolism (Wikipedia). Cardiolipin biosynthesis occurs mainly in the mitochondria, but there also exists an alternative synthesis route for CDP-diacylglycerol that takes place in the endoplasmic reticulum. This second route may supplement this pathway. All membrane-localized enzymes are coloured dark green in the image. First, dihydroxyacetone phosphate (or glycerone phosphate) from glycolysis is used by the cytosolic enzyme glycerol-3-phosphate dehydrogenase [NAD(+)] to synthesize sn-glycerol 3-phosphate. Second, the mitochondrial outer membrane enzyme glycerol-3-phosphate acyltransferase esterifies an acyl-group to the sn-1 position of sn-glycerol 3-phosphate to form 1-acyl-sn-glycerol 3-phosphate (lysophosphatidic acid or LPA). Third, the enzyme 1-acyl-sn-glycerol-3-phosphate acyltransferase converts LPA into phosphatidic acid (PA or 1,2-diacyl-sn-glycerol 3-phosphate) by esterifying an acyl-group to the sn-2 position of the glycerol backbone. PA is then transferred to the inner mitochondrial membrane to continue cardiolipin synthesis. Fourth, magnesium-dependent phosphatidate cytidylyltransferase catalyzes the conversion of PA into CDP-diacylglycerol. Fifth, CDP-diacylglycerol--glycerol-3-phosphate 3-phosphatidyltransferase synthesizes phosphatidylglycerophosphate (PGP). Sixth, phosphatidylglycerophosphatase and protein-tyrosine phosphatase dephosphorylates PGP to form phosphatidylglycerol (PG). Last, cardiolipin synthase catalyzes the synthesis of cardiolipin by transferring a phosphatidyl group from a second CDP-diacylglycerol to PG. It requires a divalent metal cation cofactor.

Reactions among these elements:
1. Dihydroxyacetone phosphate + NADH => Glycerol 3-phosphate + NAD; catalyst: Glycerol-3-phosphate dehydrogenase [NAD(+)], cytoplasmic (Gpd1)
2. Octanoyl-CoA + Glycerol 3-phosphate => Coenzyme A + LysoPA(8:0/0:0); catalyst: Glycerol-3-phosphate acyltransferase (Gpam)
3. LysoPA(8:0/0:0) + Isotetradecanoyl-CoA => Coenzyme A + PA(8:0/i-14:0); catalyst: 1-Acyl-sn-glycerol-3-phosphate acyltransferase epsilon

Proteins:
Glycerol-3-phosphate dehydrogenase [NAD(+)], cytoplasmic (Gpd1, P13707); Glycerol-3-phosphate dehydrogenase [NAD(+)], cytoplasmic (Gpd1, Q5DTS5); 1-Acyl-sn-glycerol-3-phosphate acyltransferase epsilon (Agpat5, Q9D1E8); 1-acyl-sn-glycerol-3-phosphate acyltransferase epsilon (Agpat5, Q8CGN6); Phosphatidate cytidylyltransferase 2 (Cds2, Q99L43); Phosphatidate cytidylyltransferase 2 (Cds2, Q6NSU1); CDP-diacylglycerol--glycerol-3-phosphate 3-phosphatidyltransferase, mitochondrial (Pgs1, Q8BHF7); CDP-diacylglycerol--glycerol-3-phosphate 3-phosphatidyltransferase, mitochondrial (Pgs1, Q8R4R7); Phosphatidylglycerophosphatase and protein-tyrosine phosphatase 1 (Ptpmt1, Q66GT5); Phosphatidylglycerophosphatase and protein-tyrosine phosphatase 1 (Ptpmt1, Q9D622); Glycerol-3-phosphate acyltransferase; Cardiolipin synthase

Genes in the diagram:
Gpam, Crls1

Metabolites:
CDP-DG(i-18:0/i-21:0); Coenzyme A; Cytidine monophosphate; Cytidine triphosphate; Dihydroxyacetone phosphate; Glycerol 3-phosphate; Hydrogen Ion; Isotetradecanoyl-CoA; LysoPA(8:0/0:0); NAD; NADH; Octanoyl-CoA; PA(8:0/i-14:0); PG(16:0/16:0); Phosphate; Pyrophosphate; Water

References:
PMID 3027100, PMID 3755721, PMID 3015943, PMID 1721057, PMID 16682971, PMID 16141072